Pantothenate and CoA biosynthesis in Neisseria meningitidis serogroup C (strain 8013)
Subsystem of Path2Models BMID000000142762, a genome-scale metabolic model of Neisseria meningitidis serogroup C (strain 8013). It holds 15 reactions and 14 genes.
The model assigns no subsystems; reactions are grouped by the KEGG pathway of their KEGG reaction, so a group may be only a fragment of its pathway. Arrows are two-way because the pipeline did not curate directions.

- H(+) + 2 pyruvate <=> CO(2) + 2-acetyllactate in the intracellular. pyruvate:pyruvate acetaldehydetransferase (decarboxylating) (EC 2.2.1.6, 4.1.3.18), encoded by NMV_0823 or NMV_0824.
- H(+) + 2-acetyllactate + NADPH <=> NADP(+) + 2,3-dihydroxy-3-methylbutanoate in the intracellular. 2,3-Dihydroxy-3-methylbutanoate:NADP+ oxidoreductase (isomerizing) (EC 1.1.1.86), encoded by NMV_0826.
- 2,3-dihydroxy-3-methylbutanoate <=> H2O + 3-methyl-2-oxobutanoate in the intracellular. 2,3-Dihydroxy-3-methylbutanoate hydro-lyase (EC 4.2.1.9), encoded by NMV_1239.
- 3-methyl-2-oxobutanoate + L-glutamate <=> L-valine zwitterion + 2-oxoglutarate in the intracellular. L-Valine:2-oxoglutarate aminotransferase (EC 2.6.1.42, 2.6.1.6), encoded by NMV_0373 or NMV_0912 or NMV_1985.
- (6R)-5,10-methylenetetrahydrofolate + H2O + 3-methyl-2-oxobutanoate <=> (6S)-5,6,7,8-tetrahydrofolate + 2-dehydropantoate in the intracellular. 5,10-Methylenetetrahydrofolate:3-methyl-2-oxobutanoate hydroxymethyltransferase (EC 2.1.2.11), encoded by NMV_1531.
- H(+) + L-aspartate(1-) <=> CO(2) + beta-alanine zwitterion in the intracellular. L-aspartate 1-carboxy-lyase (beta-alanine-forming) (EC 4.1.1.11, 4.1.1.15), encoded by NMV_1114.
- H(+) + diphosphate(3-) + AMP + (R)-pantothenate <=> beta-alanine zwitterion + ATP + (R)-pantoate in the intracellular. (R)-Pantoate:beta-alanine ligase (AMP-forming) (EC 6.3.2.1), encoded by NMV_1530.
- H2O + (R)-pantothenate <=> beta-alanine zwitterion + (R)-pantoate in the intracellular. Pantothenate amidohydrolase (EC 3.5.1.22), encoded by NMV_1530.
- H(+) + N-[(R)-4-phosphonatopantothenoyl]-L-cysteinate <=> CO(2) + D-pantetheine 4'-phosphate in the intracellular. N-[(R)-4'-Phosphopantothenoyl]-L-cysteine carboxy-lyase (EC 4.1.1.36), encoded by NMV_0716.
- H(+) + ATP + D-pantetheine 4'-phosphate <=> diphosphate(3-) + 3'-dephospho-CoA(2-) in the intracellular. ATP:pantetheine-4'-phosphate adenylyltransferase (EC 2.7.7.3), encoded by NMV_2222.
- H(+) + CoA + ADP <=> ATP + 3'-dephospho-CoA(2-) in the intracellular. ATP:dephospho-CoA 3'-phosphotransferase (EC 2.7.1.24), encoded by NMV_0366.
- H2O + 3'-dephospho-CoA(2-) <=> 2 H(+) + AMP + D-pantetheine 4'-phosphate in the intracellular. Dephospho-CoA nucleotidohydrolase (EC 3.6.1.9), encoded by NMV_2222.
- H(+) + diphosphate(3-) + AMP + N-[(R)-4-phosphonatopantothenoyl]-L-cysteinate <=> ATP + (R)-4'-phosphopantothenate + L-cysteine zwitterion in the intracellular. (R)-4'-Phosphopantothenate:L-cysteine ligase (EC 6.3.2.5), encoded by NMV_0716.
- (R)-4'-phosphopantothenate + L-cysteine zwitterion + CTP(3-) <=> H(+) + diphosphate(3-) + CMP + N-[(R)-4-phosphonatopantothenoyl]-L-cysteinate in the intracellular. (R)-4'-Phosphopantothenate:L-cysteine ligase (EC 6.3.2.5), encoded by NMV_0716.
- CoA + apo-[acyl-carrier protein] <=> adenosine 3',5'-bisphosphate + holo-[acyl-carrier protein] in the intracellular. CoA:apo-[acyl-carrier-protein] pantetheinephosphotransferase (EC 2.7.8.-, 2.7.8.7), encoded by NMV_0495.